Pathway: Lysine degradation - Lactococcus lactis AI06
KEGG pathway llj00310
Organism: Lactococcus lactis AI06 (Prokaryotes > Bacteria > Bacilli > Lactococcus)
The steps and any description are KEGG's general ones. This genome's genes are matched to them by orthology.
Class: Metabolism > Amino acid metabolism

Reactions
Acetoacetyl-CoA => Acetyl-CoA. 2 Acetyl-CoA <=> CoA + Acetoacetyl-CoA (R00238, EC 2.3.1.9). Catalysed by acetyl-CoA C-acetyltransferase: thiL (LG36_1521), fadA (LG36_1738).
Enzyme N6-(dihydrolipoyl)lysine => Enzyme N6-(lipoyl)lysine. Enzyme N6-(dihydrolipoyl)lysine + NAD+ <=> Enzyme N6-(lipoyl)lysine + NADH + H+ (R07618, EC 1.8.1.4). Catalysed by dihydrolipoyl dehydrogenase: pdhD (LG36_0036).
Cadaverine => 5-Aminopentanal. Cadaverine + 2-Oxoglutarate <=> 5-Aminopentanal + L-Glutamate (R12214, EC 2.6.1.82). Catalysed by putrescine aminotransferase: LG36_0894.
